De Novo Triacylglycerol Biosynthesis TG(8:0/i-22:0/22:0) (SMP0037818, PW038721)

Organism: Homo sapiens
Category: Metabolic

Steps:
1. NADH + Dihydroxyacetone phosphate + Hydrogen Ion => NAD + Glycerol 3-phosphate; enzyme: Glycerol-3-phosphate dehydrogenase [NAD(+)], cytoplasmic (GPD1)
2. Octanoyl-CoA + Glycerol 3-phosphate => Coenzyme A + LPA(8:0/0:0); enzyme: Glycerol-3-phosphate acyltransferase 1, mitochondrial (GPAM)
3. LPA(8:0/0:0) + Isodocosanoyl-CoA => Coenzyme A + PA(8:0/i-22:0); enzyme: 1-acyl-sn-glycerol-3-phosphate acyltransferase alpha (AGPAT1)
4. Water + PA(8:0/i-22:0) => DG(8:0/i-22:0/0:0) + Phosphate; enzyme: Phosphatidate phosphatase LPIN1 (LPIN1)
5. Docosanoyl-CoA + DG(8:0/i-22:0/0:0) => Coenzyme A + TG(8:0/i-22:0/22:0); enzyme: Diacylglycerol O-acyltransferase 1 (DGAT1)

Linked pathways:
Glycolysis via Dihydroxyacetone phosphate

Proteins:
Glycerol-3-phosphate acyltransferase 1, mitochondrial (GPAM, Q9HCL2); Glycerol-3-phosphate dehydrogenase [NAD(+)], cytoplasmic (GPD1, P21695); 1-acyl-sn-glycerol-3-phosphate acyltransferase alpha (AGPAT1, Q99943); Diacylglycerol O-acyltransferase 1 (DGAT1, O75907); Phosphatidate phosphatase LPIN1 (LPIN1, Q14693)

Metabolites:
Coenzyme A; DG(8:0/i-22:0/0:0); Dihydroxyacetone phosphate; Docosanoyl-CoA; Glycerol 3-phosphate; Hydrogen Ion; Isodocosanoyl-CoA; LPA(8:0/0:0); NAD; NADH; Octanoyl-CoA; PA(8:0/i-22:0); Phosphate; TG(8:0/i-22:0/22:0); Water

Description:
A triglyceride (TG, triacylglycerol, TAG, or triacylglyceride) is an ester derived from glycerol and three fatty acids. Triglycerides are the main constituents of body fat in humans and other animals, as well as vegetable fat. They are also present in the blood to enable the bidirectional transference of adipose fat and blood glucose from the liver, and are a major component of human skin oils. (Wikipedia) De novo biosynthesis of triglycerides is also known as the phosphatidic acid pathway, and it is mainly associated with the liver and adipose tissue. All membrane-localized enzymes are coloured dark green in the image. First, dihydroxyacetone phosphate (or glycerone phosphate) from glycolysis is used by the cytosolic enzyme glycerol-3-phosphate dehydrogenase [NAD(+)] to synthesize sn-glycerol 3-phosphate. Second, the mitochondrial outer membrane enzyme glycerol-3-phosphate acyltransferase esterifies an acyl-group to the sn-1 position of sn-glycerol 3-phosphate to form 1-acyl-sn-glycerol 3-phosphate (lysophosphatidic acid or LPA). The next three steps are localized to the endoplasmic reticulum membrane. The enzyme 1-acyl-sn-glycerol-3-phosphate acyltransferase converts LPA into phosphatidic acid (1,2-diacyl-sn-glycerol 3-phosphate) by esterifying an acyl-group to the sn-2 position of the glycerol backbone. Next, magnesium-dependent phosphatidate phosphatase catalyzes the conversion of phosphatidic acid into diacylglycerol. Last, the enzyme diacylglycerol O-acyltransferase synthesizes triacylglycerol from diacylglycerol and a fatty acyl-CoA.

References:
PMID 18238778, PMID 21873652, PMID 16214399, PMID 8944226, PMID 24549054, PMID 7772607, PMID 14702039, PMID 17974005